AGORA2 Salmonella enterica subsp enterica serovar Agona str 67 H 09: Pyrimidine catabolism
Organism: Salmonella enterica subsp enterica serovar Agona str 67 H 09
16 reactions and 21 genes.

- 2-Deoxy-5-hydroxymethylcytidine-5-diphosphate + ATP ⇌ 2-Deoxy-5-hydroxymethylcytidine-5-triphosphate + ADP in the cytosol. ATP:2-deoxy-5-hydroxymethylcytidine-5-diphosphate phosphotransferase, encoded by WP_000963846.1.
- cytosine + H2O + H+ → Ammonium + uracil in the cytosol. Cytosine Deaminase (EC 3.5.4.1), encoded by SA67_RS14960 or WP_001180680.1.
- phosphate + Uridine ⇌ alpha-D-Ribose 1-phosphate + uracil in the cytosol. Pyrimidine-Nucleoside Phosphorylase (Uracil) (EC 2.4.2.2, 2.4.2.3), encoded by WP_000045169.1 or WP_001182428.1 or SA67_RS25100.
- dCTP + 2 H2O → dUMP + Ammonium + Diphosphate in the cytosol. dCTP aminohydrolase (dUMP-forming), encoded by SA67_RS22875 or WP_000553527.1.
- dUMP + H2O → Deoxyuridine + phosphate in the cytosol. 5-Nucleotidase (dUMP) (EC 3.1.3.5, 3.1.3.89), encoded by (SA67_RS09370 or SA67_RS16785 or SA67_RS24740) or SA67_RS10690.
- 5,6-dihydrouracil + H2O → N-carbamoyl-beta-alaninate + H+ in the cytosol. Dihydropyrimidinase (5, 6-Dihydrouracil) (EC 3.5.2.2), encoded by SA67_RS15910.
- 5,6-dihydrothymine + H2O → 3-Ureidoisobutyrate + H+ in the cytosol. Dihydropyrimidinase (Dihydrothymine) (EC 3.5.2.2), encoded by SA67_RS15910.
- dUTP + H2O → dUMP + H+ + Diphosphate in the cytosol. DUTP Diphosphatase (EC 3.6.1.-, 3.6.1.23, 3.6.1.9), encoded by (WP_000976078.1 or SA67_RS13765) or (SA67_RS26815 or WP_001747665.1 or WP_001281933.1).
- 5-Methylcytosine + H2O + H+ → Ammonium + Thymine in the cytosol. 5-Methylcytosine aminohydrolase (EC 3.5.4.1), encoded by WP_001180680.1 or SA67_RS14960.
- phosphate + Thymidine ⇌ 2-Deoxy-D-ribose 1-phosphate + Thymine in the cytosol. Thymidine Phosphorylase (EC 2.4.2.2, 2.4.2.4), encoded by WP_000477840.1 or SA67_RS17100.
- H2O + UMP → phosphate + Uridine in the cytosol. 5-Nucleotidase (UMP) (EC 3.1.3.5), encoded by SA67_RS09370 or SA67_RS16785 or SA67_RS24740.
- dCMP + H2O → Deoxycytidine + phosphate in the cytosol. 5-Nucleotidase (dCMP) (EC 3.1.3.5, 3.1.3.89), encoded by SA67_RS09370 or SA67_RS16785 or SA67_RS24740.
- Deoxycytidine + H2O + H+ → Deoxyuridine + Ammonium in the cytosol. Deoxycytidine Deaminase (EC 3.5.4.5), encoded by (SA67_RS22875 or WP_000553527.1) or SA67_RS09605.
- CMP + H2O → Cytidine + phosphate in the cytosol. 5-Nucleotidase (CMP) (EC 3.1.3.5, 3.1.3.91), encoded by SA67_RS16785 or SA67_RS09370 or SA67_RS24740.
- Cytidine + H2O + H+ → Ammonium + Uridine in the cytosol. Cytidine Deaminase (EC 3.5.4.5), encoded by (SA67_RS22875 or WP_000553527.1) or SA67_RS09605.
- dTMP + H2O → phosphate + Thymidine in the cytosol. 5-Nucleotidase (dTMP) (EC 3.1.3.35, 3.1.3.5, 3.1.3.89), encoded by SA67_RS24740 or SA67_RS09370 or SA67_RS16785.